Purine metabolism in Prevotella corporis
Subsystem of 28128.0 (lanl/friendlyNets), a genome-scale metabolic model of Prevotella corporis. It holds 59 reactions and 40 genes.
The model file names no subsystems; reactions are grouped by the subsystem or pathway that their identifiers have in BiGG, VMH, KEGG or MetaCyc, so a group may be only a fragment of its pathway.

reaction | equation | compartment | EC | gene rule | PMID
rxn01962_c0: XTP pyrophosphohydrolase | XTP + H2O -> XMP + PPi + 2 H+ | cytosol | 3.6.1.-, 3.6.1.19, 3.6.1.66 | WP_060941412.1 | -
rxn00917_c0: Xanthosine-5'-phosphate:L-glutamine amido-ligase (AMP-forming) | H2O + ATP + L-Glutamine + XMP -> PPi + AMP + L-Glutamate + 3 H+ + GMP | cytosol | 6.3.5.2 | WP_060940541.1 or WP_002560992.1 or WP_060940541.1 | -
rxn00913_c0: Guanosine 5'-monophosphate phosphohydrolase | GMP + H2O -> Guanosine + Phosphate | cytosol | 3.1.3.5 | WP_025876138.1 or WP_060941061.1 or WP_060940807.1 or WP_060940006.1 or WP_156439213.1 | -
rxn01548_c0: guanosine:phosphate alpha-D-ribosyltransferase | Phosphate + Guanosine <-> Guanine + Ribose 1-phosphate | cytosol | 2.4.2.1, 2.4.2.15 | WP_060940534.1 or WP_036890522.1 | -
rxn00915_c0: GMP:diphosphate 5-phospho-alpha-D-ribosyltransferase | PRPP + Guanine -> PPi + H+ + GMP | cytosol | 2.4.2.22, 2.4.2.7, 2.4.2.8 | WP_025876152.1 | -
rxn00239_c0: ATP:GMP phosphotransferase | ATP + H+ + GMP <-> ADP + GDP | cytosol | 2.7.4.8 | WP_060940635.1 | -
rxn01446_c0: Deoxyguanosine:orthophosphate ribosyltransferase | Phosphate + Deoxyguanosine <-> Guanine + deoxyribose-1-phosphate | cytosol | 2.4.2.1, 2.4.2.4 | WP_060940534.1 or WP_036890522.1 | -
rxn01225_c0: Guanine aminohydrolase | H2O + H+ + Guanine -> NH3 + XAN | cytosol | 3.5.4.3 | WP_025876219.1 | -
rxn01544_c0: XMP:pyrophosphate phosphoribosyltransferase | PRPP + XAN -> PPi + H+ + XMP | cytosol | 2.4.2.22, 2.4.2.8 | WP_028901930.1 | -
rxn01961_c0: Xanthosine 5'-phosphate phosphohydrolase | H2O + XMP -> Xanthosine + Phosphate | cytosol | 3.1.3.5 | WP_025876138.1 or WP_060941061.1 or WP_060940807.1 or WP_060940006.1 or WP_156439213.1 | -
rxn01649_c0: Xanthosine:orthophosphate ribosyltransferase | Phosphate + Xanthosine <-> XAN + Ribose 1-phosphate | cytosol | 2.4.2.-, 2.4.2.1 | WP_060940534.1 or WP_036890522.1 | -
rxn01358_c0: inosine:phosphate alpha-D-ribosyltransferase | Phosphate + Inosine <-> Ribose 1-phosphate + HYXN | cytosol | 2.4.2.1, 2.4.2.15 | WP_060940534.1 or WP_036890522.1 | -
rxn00836_c0: IMP:diphosphate phospho-D-ribosyltransferase | PRPP + HYXN -> IMP + PPi + H+ | cytosol | 2.4.2.8 | WP_025876152.1 | -
rxn00838_c0: IMP:L-aspartate ligase (GDP-forming) | GTP + L-Aspartate + IMP -> Phosphate + GDP + 2 H+ + Adenylosuccinate | cytosol | 6.3.4.4 | WP_060940560.1 | -
rxn00800_c0: N6-(1,2-dicarboxyethyl)AMP AMP-lyase (fumarate-forming) | Adenylosuccinate <-> Fumarate + AMP | cytosol | 4.3.2.2 | WP_060941261.1 or WP_060941261.1 | -
rxn03136_c0: 1-(5'-Phosphoribosyl)-5-amino-4-(N-succinocarboxamide)-imidazole AMP-lyase | SAICAR <-> H+ + Fumarate + AICAR | cytosol | 4.3.2.2 | WP_060941261.1 | -
rxn03039_c0: 1-(5'-Phosphoribosyl)-5-amino-4-imidazolecarboxamide:pyrophosphate phosphoribosyltransferase | AICAR + PPi + H+ <-> 5-Amino-4-imidazolecarboxyamide + PRPP | cytosol | 2.4.2.7 | WP_025875932.1 | -
rxn00139_c0: AMP:diphosphate phospho-D-ribosyltransferase | PRPP + Adenine -> PPi + AMP + H+ | cytosol | 2.4.2.7, 2.4.2.8 | WP_025875932.1 | -
rxn00790_c0: 5-phosphoribosylamine:diphosphate phospho-alpha-D-ribosyltransferase (glutamate-amidating) | H2O + L-Glutamine + PRPP -> 5-Phosphoribosylamine + PPi + L-Glutamate + H+ | cytosol | 2.4.2.14 | WP_060940516.1 | -
rxn02895_c0: 5-Phospho-D-ribosylamine:glycine ligase (ADP-forming) | ATP + Glycine + 5-Phosphoribosylamine -> ADP + Phosphate + H+ + GAR | cytosol | 6.3.4.13 | WP_060941125.1 | -
rxn03004_c0: 10-Formyltetrahydrofolate:5'-phosphoribosylglycinamide formyltransferase | 10-Formyltetrahydrofolate + GAR <-> H+ + Tetrahydrofolate + N-Formyl-GAR | cytosol | 2.1.2.2 | WP_060940760.1 | -
rxn03137_c0: 10-Formyltetrahydrofolate:5'-phosphoribosyl-5-amino-4-imidazolecarboxamide formyltransferase | 10-Formyltetrahydrofolate + AICAR <-> Tetrahydrofolate + FAICAR | cytosol | 2.1.2.3 | WP_262500437.1 or WP_060941051.1 | -
rxn00832_c0: IMP 1,2-hydrolase (decyclizing) | H2O + IMP <-> FAICAR | cytosol | 2.1.2.3, 3.5.4.10 | WP_060941051.1 | -
rxn03084_c0: 5'-Phosphoribosylformylglycinamide:L-glutamine amido-ligase (ADP-forming) | H2O + ATP + L-Glutamine + N-Formyl-GAR -> ADP + Phosphate + L-Glutamate + H+ + 5'-Phosphoribosylformylglycinamidine | cytosol | 6.3.5.3 | WP_060940583.1 and WP_060940583.1 | -
rxn02937_c0: 2-(Formamido)-N1-(5-phosphoribosyl)acetamidine cyclo-ligase (ADP-forming) | 5'-Phosphoribosylformylglycinamidine + ATP -> AIR + ADP + Phosphate + H+ | cytosol | 6.3.3.1 | WP_060940109.1 | -
rxn00831_c0: Inosine 5'-monophosphate phosphohydrolase | H2O + IMP -> Phosphate + Inosine | cytosol | 3.1.3.5, 3.1.3.99 | WP_025876138.1 or WP_060941061.1 or WP_060940807.1 or WP_156439213.1 or WP_060940006.1 | -
rxn00834_c0: IMP:NAD+ oxidoreductase | H2O + NAD + IMP <-> NADH + H+ + XMP | cytosol | 1.1.1.205 | WP_025875228.1 | -
rxn01985_c0: Deoxyinosine:orthophosphate ribosyltransferase | Phosphate + Deoxyinosine <-> HYXN + deoxyribose-1-phosphate | cytosol | 2.4.2.1, 2.4.2.4 | WP_060940534.1 or WP_036890522.1 | -
rxn01859_c0: Deoxyadenosine:orthophosphate ribosyltransferase | Phosphate + Deoxyadenosine <-> deoxyribose-1-phosphate + Adenine | cytosol | 2.4.2.1 | WP_060940534.1 or WP_036890522.1 | -
rxn01138_c0: Adenosine:phosphate alpha-D-ribosyltransferase | Phosphate + Adenosine <-> Adenine + Ribose 1-phosphate | cytosol | 2.4.2.1 | WP_060940534.1 or WP_036890522.1 | -
rxn00242_c0: guanosine-3',5'-bis(diphosphate) 3'-diphosphohydrolase | Guanosine 3',5'-bis(diphosphate) + H2O -> GDP + PPi | cytosol | 3.1.7.2 | WP_025876270.1 | -
rxn00514_c0: Inosine 5'-triphosphate pyrophosphohydrolase | ITP + H2O -> PPi + 2 H+ + IMP | cytosol | 3.6.1.-, 3.6.1.19, 3.6.1.8 | WP_060941412.1 | -
rxn00097_c0: ATP:AMP phosphotransferase | ATP + AMP + H+ <-> 2 ADP | cytosol | 2.7.4.3 | WP_060941065.1 | -
rxn05234_c0: 2'-Deoxyguanosine 5'-triphosphate:oxydized-thioredoxin 2'-oxidoreductase | GTP + trdrd -> H2O + dGTP + trdox | cytosol | 1.17.4.2 | WP_060941467.1 | -
rxn01354_c0: dGTP:pyruvate 2-O-phosphotransferase | dGTP + Pyruvate <-> dGDP + Phosphoenolpyruvate + H+ | cytosol | 2.7.1.40 | WP_025877889.1 | -
rxn00840_c0: dATP:pyruvate 2-O-phosphotransferase | Pyruvate + dATP <-> Phosphoenolpyruvate + H+ + dADP | cytosol | 2.7.1.40 | WP_025877889.1 | -
rxn01127_c0: ATP:dAMP phosphotransferase | ATP + H+ + dAMP <-> ADP + dADP | cytosol | 2.7.4.11, 2.7.4.3 | WP_060941065.1 | -
rxn01509_c0: ATP:(d)GMP phosphotransferase | ATP + H+ + dGMP <-> ADP + dGDP | cytosol | 2.7.4.12, 2.7.4.8 | WP_060940635.1 | -
rxn01351_c0: 2'-Deoxyguanosine 5'-triphosphate diphosphohydrolase | H2O + dGTP -> PPi + 2 H+ + dGMP | cytosol | 3.6.1.-, 3.6.1.19 | WP_060940790.1 | -
rxn01445_c0: 2'-Deoxyguanosine 5'-monophosphate phosphohydrolase | dGMP + H2O -> Deoxyguanosine + Phosphate | cytosol | 3.1.3.5 | WP_025876138.1 or WP_060941061.1 or WP_060940807.1 or WP_060940006.1 or WP_156439213.1 | -
rxn01444_c0: ATP:deoxyguanosine 5'-phosphotransferase | ATP + Deoxyguanosine -> ADP + H+ + dGMP | cytosol | 2.7.1.113 | (WP_028901991.1 or WP_025874976.1) and (WP_028901991.1 or WP_025874976.1) | -
rxn00132_c0: Adenosine 5'-monophosphate phosphohydrolase | H2O + AMP -> Phosphate + Adenosine | cytosol | 3.1.3.5 | WP_025876138.1 or WP_060941061.1 or WP_060940807.1 or WP_060940006.1 | -
rxn05115_c0: 5-carboxyamino-1-(5-phospho-D-ribosyl)imidazole carboxymutase | 5-phosphoribosyl-5-carboxyaminoimidazole <-> 5'-Phosphoribosyl-4-carboxy-5-aminoimidazole | cytosol | 5.4.99.18 | WP_060941386.1 | -
rxn03147_c0: 1-(5-Phosphoribosyl)-5-amino-4-carboxyimidazole:L-aspartate ligase (ADP-forming) | 5'-Phosphoribosyl-4-carboxy-5-aminoimidazole + ATP + L-Aspartate -> SAICAR + ADP + Phosphate + H+ | cytosol | 6.3.2.6 | WP_025876325.1 | -
rxn00775_c0: ADPribose ribophosphohydrolase | ADPribose + H2O -> AMP + 2 H+ + ribose-5-phosphate | cytosol | 3.6.1.-, 3.6.1.13, 3.6.1.21 | WP_231728300.1 | -
rxn00304_c0: GTP:pyruvate 2-O-phosphotransferase | Pyruvate + GTP -> GDP + Phosphoenolpyruvate + H+ | cytosol | 2.7.1.40 | WP_025877889.1 | -
rxn00303_c0: ATP:GTP 3'-diphosphotransferase | ATP + GTP -> Guanosine 5'-triphosphate,3'-diphosphate + AMP + 2 H+ | cytosol | 2.7.6.5 | WP_060941032.1 or WP_025876270.1 | -
rxn02521_c0: 2',3'-Cyclic AMP 3'-nucleotidohydrolase | 2',3'-Cyclic AMP + H2O -> 3'-AMP + H+ | cytosol | 3.1.4.16 | WP_060940807.1 | -
rxn03483_c0: 2',3'-Cyclic GMP 3'-nucleotidohydrolase | 2',3'-Cyclic GMP + H2O -> Gp + H+ | cytosol | 3.1.4.16 | WP_060940807.1 | -
rxn00241_c0: GTP phosphohydrolase (vesicle-releasing) | H2O + GTP -> Phosphate + GDP + H+ | cytosol | 3.6.1.15, 3.6.1.5, 3.6.5.1 | WP_060939996.1 | -
rxn00301_c0: GTP diphosphohydrolase (diphosphate-forming) | H2O + GTP -> PPi + 2 H+ + GMP | cytosol | 3.6.1.19, 3.6.1.8 | WP_060940790.1 | -
rxn05233_c0: 2'-Deoxyguanosine 5'-diphosphate:oxidized-thioredoxin 2'-oxidoreductase | GDP + trdrd -> H2O + dGDP + trdox | cytosol | 1.17.4.1 | WP_025877068.1 or WP_060941046.1 or WP_156439135.1 | -
rxn00063_c0: ATP diphosphohydrolase (diphosphate-forming) | H2O + ATP -> PPi + AMP + 2 H+ | cytosol | 3.6.1.8 | WP_060940790.1 | -
rxn02518_c0: 2'-Deoxyinosine-5'-triphosphate pyrophosphohydrolase | dITP + H2O -> dIMP + PPi + 2 H+ | cytosol | 3.6.1.-, 3.6.1.19 | WP_060941412.1 | -
rxn05232_c0: 2'-Deoxyadenosine 5'-triphosphate:oxydized-thioredoxin 2'-oxidoreductase | ATP + trdrd -> H2O + dATP + trdox | cytosol | 1.17.4.2 | WP_060941467.1 | -
rxn04457_c0: rxn04457 | 5-Hydroxy-2-oxo-4-ureido-2,5-dihydro-1H-imidazole-5-carboxylate -> (R)-Allantoin + CO2 | cytosol | - | - | -
rxn00237_c0: ATP:GDP phosphotransferase | ATP + GDP -> ADP + GTP | cytosol | 2.7.4.6 | - | -
rxn01508_c0: ATP:deoxyadenosine 5'-phosphotransferase | ATP + Deoxyadenosine -> dAMP + ADP + H+ | cytosol | 2.7.1.76 | (WP_028901991.1 or WP_025874976.1) and (WP_028901991.1 or WP_025874976.1) | -
rxn01507_c0: 2'-Deoxyadenosine 5'-monophosphate phosphohydrolase | H2O + dAMP -> Phosphate + Deoxyadenosine | cytosol | 3.1.3.5 | WP_025876138.1 or WP_060941061.1 or WP_060940807.1 or WP_060940006.1 or WP_156439213.1 | -